Pathway: O-Antigen repeat unit biosynthesis - Amycolatopsis sp. CA-230715
KEGG pathway amyz00542
Organism: Amycolatopsis sp. CA-230715 (Prokaryotes > Bacteria > Actinomycetota > Amycolatopsis)
The steps and any description are KEGG's general ones. This genome's genes are matched to them by orthology.
Only part of this genome's gene assignments is listed here.
Class: Metabolism > Glycan biosynthesis and metabolism

O-antigen is a repetitive glycan polymer synthesized as the most variable part in the lipopolysaccharide (LPS) biosynthesis (map00541). Structural diversity of O-antigen repeat units results from genetic diversity as summarized here for completely sequenced Escherichia coli genomes, many of which are for pathogenic strains.

## Genes
  wecA (HUW46_05956): UDP-GlcNAc:undecaprenyl-phosphate/decaprenyl-phosphate GlcNAc-1-phosphate transferase [K02851; EC 2.7.8.33, 2.7.8.35]
